One subsystem of MGYG000317366.gff (ParkinsonLab/ChickenGIT_modeling), a genome-scale metabolic model of an organism or community that the file does not name: 50 reactions and 6 genes.

- H+ + NADH + (2E)-Dodecenoyl-[acp] -> NAD + Dodecanoyl-ACP in the cytosol. Dodecanoyl-[acyl-carrier protein]:malonyl-CoA C-acyltransferase(decarboxylating, oxoacyl- and enoyl-reducing) (EC 2.3.1.85, 2.3.1.86), encoded by MGYG000317366_28_10583_11518 or MGYG000317366_28_11744_12394 or MGYG000317366_28_18469_19221.
- H+ + Dodecanoyl-ACP + Malonyl-acyl-carrierprotein- -> CO2 + 3-oxotetradecanoyl-acp + ACP in the cytosol. dodecanoyl-[acyl-carrier-protein]:malonyl-[acyl-carrier-protein] C-acyltransferase (decarboxylating) (EC 2.3.1.179, 2.3.1.41), encoded by MGYG000317366_28_10583_11518 or MGYG000317366_28_11744_12394 or MGYG000317366_28_12685_13908 or MGYG000317366_28_9512_10429.
- (R)-3-Hydroxybutanoyl-[acyl-carrier protein] -> H2O + But-2-enoyl-[acyl-carrier protein] in the cytosol. (3R)-3-Hydroxybutanoyl-[acyl-carrier-protein] hydro-lyase (EC 4.2.1.59, 4.2.1.58, 4.2.1.60, 4.2.1.61), no gene assigned.
- H+ + NADH + But-2-enoyl-[acyl-carrier protein] -> NAD + Butyryl-ACP in the cytosol. Butyryl-[acyl-carrier protein]:malonyl-CoA C-acyltransferase(decarboxylating, oxoacyl- and enoyl-reducing) (EC 2.3.1.85, 2.3.1.86), encoded by MGYG000317366_28_10583_11518 or MGYG000317366_28_11744_12394 or MGYG000317366_28_18469_19221.
- H+ + Butyryl-ACP + Malonyl-acyl-carrierprotein- -> CO2 + 3-Oxohexanoyl-[acp] + ACP in the cytosol. butyryl-[acyl-carrier protein]:malonyl-[acyl-carrier-protein] C-acyltransferase (decarboxylating) (EC 2.3.1.179, 2.3.1.41), encoded by MGYG000317366_28_10583_11518 or MGYG000317366_28_11744_12394 or MGYG000317366_28_12685_13908 or MGYG000317366_28_9512_10429.
- (R)-3-Hydroxyacyl-[acyl-carrier protein] <-> H2O + But-2-enoyl-[acyl-carrier protein] in the cytosol. 3-hydroxyacyl-[acyl-carrier-protein] dehydratase (n-C4:0) (EC 4.2.1.59, 4.2.1.58, 4.2.1.60, 4.2.1.61), no gene assigned.
- D-3-Hydroxyhexanoyl-[acp] <-> H2O + (2E)-Hexenoyl-[acp] in the cytosol. (3R)-3-Hydroxybutanoyl-[acyl-carrier-protein] hydro-lyase (EC 2.3.1.85, 2.3.1.86), encoded by MGYG000317366_28_10583_11518 or MGYG000317366_28_11744_12394.
- H+ + NADH + (2E)-Hexenoyl-[acp] -> NAD + Hexanoyl-ACP in the cytosol. Hexanoyl-[acyl-carrier protein]:malonyl-CoA C-acyltransferase(decarboxylating, oxoacyl- and enoyl-reducing) (EC 2.3.1.85, 2.3.1.86), encoded by MGYG000317366_28_10583_11518 or MGYG000317366_28_11744_12394 or MGYG000317366_28_18469_19221.
- H+ + Hexanoyl-ACP + Malonyl-acyl-carrierprotein- -> CO2 + 3-oxooctanoyl-acp + ACP in the cytosol. hexanoyl-[acyl-carrier protein]:malonyl-[acyl-carrier-protein] C-acyltransferase (decarboxylating) (EC 2.3.1.179, 2.3.1.41), encoded by MGYG000317366_28_10583_11518 or MGYG000317366_28_11744_12394 or MGYG000317366_28_12685_13908 or MGYG000317366_28_9512_10429.
- H+ + NADPH + (2E)-Hexenoyl-[acp] -> NADP + Hexanoyl-ACP in the cytosol. Hexanoyl-[acyl-carrier protein]:oxoacyl- and enoyl-reducing and thioester-hydrolysing) (EC 2.3.1.86, 2.3.1.85), encoded by MGYG000317366_28_11744_12394 or MGYG000317366_28_18472_19221.
- R-3-hydroxypalmitoyl-acyl-carrierprotein- <-> H2O + (2E)-Hexadecenoyl-[acp] in the cytosol. (3R)-3-Hydroxypalmitoyl-[acyl-carrier-protein] hydro-lyase (EC 2.3.1.85, 2.3.1.86), encoded by MGYG000317366_28_10583_11518 or MGYG000317366_28_11744_12394.
- H+ + NADH + (2E)-Hexadecenoyl-[acp] -> NAD + hexadecanoyl-acp in the cytosol. Hexadecanoyl-[acyl-carrier protein]:malonyl-CoA C-acyltransferase(decarboxylating, oxoacyl- and enoyl-reducing) (EC 2.3.1.85, 2.3.1.86), encoded by MGYG000317366_28_10583_11518 or MGYG000317366_28_11744_12394 or MGYG000317366_28_18469_19221.
- H+ + NADH + (2E)-Hexadecenoyl-[acp] -> NAD + Palmitoyl-ACP in the cytosol. trans hexadecenoyl-[acp] reductase (EC 1.3.1.9), encoded by MGYG000317366_28_18469_19221.
- H+ + Malonyl-acyl-carrierprotein- + Palmitoyl-ACP -> CO2 + ACP + 3-Oxooctadecanoyl-[acyl-carrier protein] in the cytosol. 3-oxoacyl-[acyl-carrier-protein] synthase (n-C18:0) (EC 2.3.1.179, 2.3.1.41), encoded by MGYG000317366_28_12685_13908.
- H+ + NADPH + (2E)-Hexadecenoyl-[acp] <-> NADP + Palmitoyl-ACP in the cytosol. trans hexadecenoyl-[acp] reductase (NADPH, B-specific) (EC 1.3.1.10, 1.3.1.104, 1.3.1.39), encoded by MGYG000317366_28_18472_19221.
- (R)-3-Hydroxydecanoyl-[acyl-carrier protein] <-> H2O + (2E)-Decenoyl-[acp] in the cytosol. (3R)-3-Hydroxybutanoyl-[acyl-carrier-protein] hydro-lyase (EC 2.3.1.85, 2.3.1.86), encoded by MGYG000317366_28_10583_11518 or MGYG000317366_28_11744_12394.
- H+ + NADH + (2E)-Decenoyl-[acp] -> NAD + Decanoyl-ACP in the cytosol. Decanoyl-[acyl-carrier protein]:malonyl-CoA C-acyltransferase(decarboxylating, oxoacyl- and enoyl-reducing) (EC 2.3.1.85, 2.3.1.86), encoded by MGYG000317366_28_10583_11518 or MGYG000317366_28_11744_12394 or MGYG000317366_28_18469_19221.
- H+ + Decanoyl-ACP + Malonyl-acyl-carrierprotein- -> CO2 + 3-oxododecanoyl-acp + ACP in the cytosol. Decanoyl-[acyl-carrier protein]:malonyl-[acyl-carrier-protein] C-acyltransferase (decarboxylating) (EC 2.3.1.179, 2.3.1.41), encoded by MGYG000317366_28_10583_11518 or MGYG000317366_28_11744_12394 or MGYG000317366_28_12685_13908 or MGYG000317366_28_9512_10429.
- (R)-3-Hydroxyoctanoyl-[acyl-carrier protein] -> H2O + (2E)-Octenoyl-[acp] in the cytosol. (3R)-3-Hydroxybutanoyl-[acyl-carrier-protein] hydro-lyase (EC 2.3.1.85, 2.3.1.86), encoded by MGYG000317366_28_10583_11518 or MGYG000317366_28_11744_12394.
- H+ + NADH + (2E)-Octenoyl-[acp] -> NAD + Octanoyl-ACP in the cytosol. Octanoyl-[acyl-carrier protein]:malonyl-CoA C-acyltransferase(decarboxylating, oxoacyl- and enoyl-reducing) (EC 2.3.1.85, 2.3.1.86), encoded by MGYG000317366_28_10583_11518 or MGYG000317366_28_11744_12394 or MGYG000317366_28_18469_19221.
- H+ + Octanoyl-ACP + Malonyl-acyl-carrierprotein- -> CO2 + 3-oxodecanoyl-acp + ACP in the cytosol. Octanoyl-[acyl-carrier protein]:malonyl-[acyl-carrier-protein] C-acyltransferase (decarboxylating) (EC 2.3.1.179, 2.3.1.41), encoded by MGYG000317366_28_10583_11518 or MGYG000317366_28_11744_12394 or MGYG000317366_28_12685_13908 or MGYG000317366_28_9512_10429.
- H+ + NADPH + (2E)-Octenoyl-[acp] -> NADP + Octanoyl-ACP in the cytosol. Octanoyl-[acyl-carrier protein]:malonyl-CoA C-acyltransferase(decarboxylating, oxoacyl- and enoyl-reducing and thioester-hydrolysing) (EC 2.3.1.86, 2.3.1.85), encoded by MGYG000317366_28_11744_12394 or MGYG000317366_28_18472_19221.
- HMA <-> H2O + (2E)-Tetradecenoyl-[acp] in the cytosol. (3R)-3-Hydroxypalmitoyl-[acyl-carrier-protein] hydro-lyase (EC 2.3.1.85, 2.3.1.86), encoded by MGYG000317366_28_10583_11518 or MGYG000317366_28_11744_12394.
- H+ + NADH + (2E)-Tetradecenoyl-[acp] -> NAD + Myristoyl-ACP in the cytosol. Tetradecanoyl-[acyl-carrier protein]:malonyl-CoA C-acyltransferase(decarboxylating, oxoacyl- and enoyl-reducing) (EC 2.3.1.85, 2.3.1.86), encoded by MGYG000317366_28_10583_11518 or MGYG000317366_28_11744_12394 or MGYG000317366_28_18469_19221.
- H+ + Myristoyl-ACP + Malonyl-acyl-carrierprotein- -> CO2 + 3-oxohexadecanoyl-acp + ACP in the cytosol. Tetradecanoyl-[acyl-carrier protein]:malonyl-[acyl-carrier-protein] C-acyltransferase (decarboxylating) (EC 2.3.1.179, 2.3.1.41), encoded by MGYG000317366_28_10583_11518 or MGYG000317366_28_11744_12394 or MGYG000317366_28_12685_13908 or MGYG000317366_28_9512_10429.
- H+ + NADPH + (2E)-Dodecenoyl-[acp] -> NADP + Dodecanoyl-ACP in the cytosol. Dodecanoyl-[acyl-carrier protein]: malonyl-CoA C-acyltransferase(decarboxylating, oxoacyl- and enoyl-reducing and thioester-hydrolysing) (EC 2.3.1.86, 2.3.1.85), encoded by MGYG000317366_28_11744_12394 or MGYG000317366_28_18472_19221.
- H+ + NADH + trans-2,3-Dehydroacyl-[acyl-carrier protein] -> NAD + Acyl-[acyl-carrier protein] in the cytosol. acyl-[acyl-carrier-protein]:NAD+ oxidoreductase (EC 1.3.1.9), encoded by MGYG000317366_28_18469_19221.
- H+ + NADPH + trans-2,3-Dehydroacyl-[acyl-carrier protein] -> NADP + Acyl-[acyl-carrier protein] in the cytosol. Acyl-[acyl-carrier protein]:NADP+ oxidoreductase (A-specific) (EC 1.3.1.10, 1.3.1.104, 1.3.1.39), encoded by MGYG000317366_28_18472_19221.
- R-3-hydroxypalmitoyl-acyl-carrierprotein- <-> H2O + 2-Hexadecenoyl-[acyl-carrier protein] in the cytosol. (3R)-3-Hydroxypalmitoyl-[acyl-carrier protein] hydro-lyase (EC 4.2.1.59, 4.2.1.58, 4.2.1.60, 4.2.1.61), no gene assigned.
- H+ + NADH + (2E)-Octadecenoyl-[acp] -> NAD + Stearoyl-[acyl-carrier protein] in the cytosol. rxn07579 (EC 1.3.1.9), encoded by MGYG000317366_28_18469_19221.
- (R)-3-hydroxy-cis-dodec-5-enoyl-[acyl-carrier protein] -> H2O + trans-3-cis-5-dodecenoyl-[acyl-carrier protein] in the cytosol. 3-hydroxyacyl-[acyl-carrier-protein] dehydratase (n-C12:1) (EC 4.2.1.59, 4.2.1.58, 4.2.1.60, 4.2.1.61), no gene assigned.
- H+ + NADH + trans-3-cis-5-dodecenoyl-[acyl-carrier protein] <-> NAD + cis-dodec-5-enoyl-[acyl-carrier protein] in the cytosol. enoyl-[acyl-carrier-protein] reductase (NADH) (n-C12:1) (EC 1.3.1.9), encoded by MGYG000317366_28_18469_19221.
- H+ + Malonyl-acyl-carrierprotein- + cis-dodec-5-enoyl-[acyl-carrier protein] -> CO2 + ACP + 3-oxo-cis-myristol-7-eoyl-[acyl-carrier protein] in the cytosol. 3-oxoacyl-[acyl-carrier-protein] synthase (n-C14:1) (EC 2.3.1.179, 2.3.1.41), encoded by MGYG000317366_28_12685_13908.
- (R)-3-hydroxy-cis-myristol-7-eoyl-[acyl-carrier protein] -> H2O + trans-3-cis-7-myristoleoyl-[acyl-carrier protein] in the cytosol. 3-hydroxyacyl-[acyl-carrier-protein] dehydratase (n-C14:1) (EC 4.2.1.59, 4.2.1.58, 4.2.1.60, 4.2.1.61), no gene assigned.
- H+ + NADH + trans-3-cis-7-myristoleoyl-[acyl-carrier protein] <-> NAD + Tetradecenoyl-ACP in the cytosol. enoyl-[acyl-carrier-protein] reductase (NADH) (n-C14:1) (EC 1.3.1.9), encoded by MGYG000317366_28_18469_19221.
- H+ + Malonyl-acyl-carrierprotein- + Tetradecenoyl-ACP -> CO2 + ACP + 3-oxo-cis-palm-9-eoyl-[acyl-carrier protein] in the cytosol. 3-oxoacyl-[acyl-carrier-protein] synthase (n-C16:1) (EC 2.3.1.179, 2.3.1.41), encoded by MGYG000317366_28_12685_13908.
- (R)-3-hydroxy-cis-palm-9-eoyl-[acyl-carrier protein] -> H2O + trans-3-cis-9-palmitoleoyl-[acyl-carrier protein] in the cytosol. 3-hydroxyacyl-[acyl-carrier-protein] dehydratase (n-C16:1) (EC 4.2.1.59, 4.2.1.58, 4.2.1.60, 4.2.1.61), no gene assigned.
- H+ + NADH + trans-3-cis-9-palmitoleoyl-[acyl-carrier protein] <-> NAD + Hexadecenoyl-ACP in the cytosol. enoyl-[acyl-carrier-protein] reductase (NADH) (n-C16:1) (EC 1.3.1.9), encoded by MGYG000317366_28_18469_19221.
- H+ + Malonyl-acyl-carrierprotein- + Hexadecenoyl-ACP -> CO2 + ACP + 3-oxo-cis-vacc-11-enoyl-[acyl-carrier protein] in the cytosol. 3-oxoacyl-[acyl-carrier-protein] synthase (n-C18:1) (EC 2.3.1.179, 2.3.1.41), encoded by MGYG000317366_28_12685_13908.
- R-3-Hydroxyoctadecanoyl-acyl-carrierprotein- -> H2O + trans-octadec-2-enoyl-[acyl-carrier protein] in the cytosol. 3-hydroxyacyl-[acyl-carrier-protein] dehydratase (n-C18:0) (EC 4.2.1.59, 4.2.1.58, 4.2.1.60, 4.2.1.61), no gene assigned.
- (R)-3-hydroxy-cis-vacc-11-enoyl-[acyl-carrier protein] -> H2O + trans-3-cis-11-vacceoyl-[acyl-carrier protein] in the cytosol. 3-hydroxyacyl-[acyl-carrier-protein] dehydratase (n-C18:1) (EC 4.2.1.59, 4.2.1.58, 4.2.1.60, 4.2.1.61), no gene assigned.
- H+ + NADH + trans-3-cis-11-vacceoyl-[acyl-carrier protein] <-> NAD + Octadecenoyl-ACP in the cytosol. enoyl-[acyl-carrier-protein] reductase (NADH) (n-C18:1) (EC 1.3.1.9), encoded by MGYG000317366_28_18469_19221.
- H+ + Malonyl-acyl-carrierprotein- + cis-dec-3-enoyl-[acyl-carrier protein] -> CO2 + ACP + 3-oxo-cis-dodec-5-enoyl-[acyl-carrier protein] in the cytosol. 3-oxoacyl-[acyl-carrier-protein] synthase (n-C12:1) (EC 2.3.1.179, 2.3.1.41), encoded by MGYG000317366_28_12685_13908.
- 12 H+ + 8 NADPH + 4 Malonyl-acyl-carrierprotein- + Iso-C6:0 ACP -> 4 H2O + 8 NADP + 4 CO2 + 4 ACP + Iso-C14:0 ACP in the cytosol. b-ketoacyl synthetase (Iso-C14:0) (EC 2.3.1.179, 2.3.1.41), encoded by MGYG000317366_28_12685_13908.
- 12 H+ + 8 NADPH + 4 Malonyl-acyl-carrierprotein- + Iso-C7:0 ACP -> 4 H2O + 8 NADP + 4 CO2 + 4 ACP + iso-C15:0 ACP in the cytosol. b-ketoacyl synthetase (Iso-C15:0) (EC 2.3.1.179, 2.3.1.41), encoded by MGYG000317366_28_12685_13908.
- 15 H+ + 10 NADPH + 5 Malonyl-acyl-carrierprotein- + Fatty Acid (n-C5:0 ACP) -> 5 H2O + 10 NADP + 5 CO2 + 5 ACP + pentadecanoyl-ACP (n-C15:0ACP) in the cytosol. b-ketoacyl synthetase (C15:0) (EC 2.3.1.179, 2.3.1.41), encoded by MGYG000317366_28_12685_13908.
- 15 H+ + 10 NADPH + 5 Malonyl-acyl-carrierprotein- + Iso-C6:0 ACP -> 5 H2O + 10 NADP + 5 CO2 + 5 ACP + Iso-C16:0 ACP in the cytosol. b-ketoacyl synthetase (Iso-C16:0) (EC 2.3.1.179, 2.3.1.41), encoded by MGYG000317366_28_12685_13908.
- 18 H+ + 12 NADPH + 6 Malonyl-acyl-carrierprotein- + Fatty Acid (n-C5:0 ACP) -> 6 H2O + 12 NADP + 6 CO2 + 6 ACP + heptadecanoyl-ACP (n-C17:0ACP) in the cytosol. b-ketoacyl synthetase (C17:0) (EC 2.3.1.179, 2.3.1.41), encoded by MGYG000317366_28_12685_13908.
- H+ + Malonyl-acyl-carrierprotein- -> CO2 + Acetyl-ACP in the cytosol. MALONYL-ACPDECARBOX-RXN (EC 2.3.1.179, 2.3.1.41), encoded by MGYG000317366_28_12685_13908.
- H+ + Malonyl-acyl-carrierprotein- + Acetyl-ACP -> CO2 + Acetoacetyl-ACP + ACP in the cytosol. Acyl-[acyl-carrier-protein]:malonyl-[acyl-carrier-protein] C-acyltransferase (decarboxylating) (EC 2.3.1.179, 2.3.1.41), encoded by MGYG000317366_28_10583_11518 or MGYG000317366_28_11744_12394 or MGYG000317366_28_12685_13908 or MGYG000317366_28_9512_10429.

Genes: MGYG000317366_28_10583_11518, MGYG000317366_28_11744_12394, MGYG000317366_28_18469_19221, MGYG000317366_28_12685_13908, MGYG000317366_28_9512_10429, MGYG000317366_28_18472_19221

Subsystem: fatty acid elongation -- saturated